N-Glycan Biosynthesis in Homo sapiens
Subsystem of recon (ImNotaGit/MTA), a genome-scale metabolic model of Homo sapiens. It holds 108 reactions and 36 genes.

1. farnesyltranstransferase (trans,trans,cis-geranylgeranyl diphosphate-generating) (FT), EC 2.5.1.-
   Farnesyl diphosphate + Isopentenyl diphosphate => Diphosphate + trans,trans,cis-Geranylgeranyl diphosphate  (cytosol)

2. geranylgeranyltransferase (liver) (GGT_L)
   17.6 Isopentenyl diphosphate + trans,trans,cis-Geranylgeranyl diphosphate => 0.1 Dehydrodolichol diphosphate, human liver homolog + 17.6 Diphosphate  (cytosol)

3. dehydrodolichol diphosphate phosphatase (liver) (DEDOLP1_L)
   0.1 Dehydrodolichol diphosphate, human liver homolog + H2O => 0.1 Dehydrodolichol phosphate, human liver homolog + H+ + Phosphate  (cytosol)

4. dehydrodolichol phosphate phosphatase (liver) (DEDOLP2_L)
   0.1 Dehydrodolichol phosphate, human liver homolog + H2O => 0.1 Dehydrodolichol, human liver homolog + Phosphate  (cytosol)

5. dehydrodolichol reductase (liver) (DEDOLR_L)
   0.1 Dehydrodolichol, human liver homolog + H+ + Nicotinamide adenine dinucleotide phosphate - reduced => 0.1 Dolichol, human liver homolog + Nicotinamide adenine dinucleotide phosphate  (cytosol)

6. Dolichol kinase, human (liver) (DOLK_L)
   CTP + 0.1 Dolichol, human liver homolog => CDP + 0.1 Dolichol phosphate, human liver homolog + H+  (cytosol)

7. UDPglucose:dolichyl-phosphate beta-D-glucosyltransferase (liver) (UDPDOLPT_L)
   0.1 Dolichol phosphate, human liver homolog + UDPglucose => 0.1 Dolichyl beta-D-glucosyl phosphate, human liver homolog + UDP  (cytosol)
   Genes: ALG5

8. Dolichyl beta-D-glucosyl phosphate flippase (liver) (DOLGLCP_Lter)
   0.1 Dolichyl beta-D-glucosyl phosphate, human liver homolog [cytosol] => 0.1 Dolichyl beta-D-glucosyl phosphate, human liver homolog [endoplasmic reticulum]

9. dolichyl-phosphate-glucose-glycolipid alpha-glucosyltransferase (liver) (DOLPGT1_Ler)
   0.1 Dolichyl beta-D-glucosyl phosphate, human liver homolog + 0.1 (alpha-D-Mannosyl)8-beta-D-mannosyl-diacetylchitobiosyldiphosphodolichol, human liver homolog => 0.1 Dolichol phosphate, human liver homolog + 0.1 alpha-D-Glucosyl-(alpha-D-mannosyl)8-beta-D-mannosyl-diacetylchitobiosyldiphosphodolichol, human liver homolog + H+  (endoplasmic reticulum)
   Genes: ALG6

10. Dolichol-phosphate phosphohydrolase, human (liver) (DOLPH_Ler)
   0.1 Dolichol phosphate, human liver homolog + H2O => 0.1 Dolichol, human liver homolog + Phosphate  (endoplasmic reticulum)

11. dolichol diffusion, human (liver) (DOLICHOL_Lter)
   0.1 Dolichol, human liver homolog [endoplasmic reticulum] <=> 0.1 Dolichol, human liver homolog [cytosol]

12. dolichol phosphate flippase (liver) (DOLP_Lter)
   0.1 Dolichol phosphate, human liver homolog [endoplasmic reticulum] => 0.1 Dolichol phosphate, human liver homolog [cytosol]

13. UDP-GlcNAc:dolichol-phosphate GlcNAc phosphotransferase (liver) (GLCNACPT_L)
   0.1 Dolichol phosphate, human liver homolog + UDP-N-acetyl-D-glucosamine => 0.1 N-Acetyl-D-glucosaminyldiphosphodolichol, human liver homolog + UMP  (cytosol)
   Genes: (DPAGT1) or (DPAGT1)

14. UDP-GlcNAc:N-acetyl-D-glucosaminyl diphosphodolichol N-acetyl-D-glucosaminyltransferase (liver) (GLCNACT_L)
   0.1 N-Acetyl-D-glucosaminyldiphosphodolichol, human liver homolog + UDP-N-acetyl-D-glucosamine => 0.1 N,N'-Diacetylchitobiosyldiphosphodolichol, human liver homolog + H+ + UDP  (cytosol)

15. GDPmannose:chitobiosyldiphosphodolichol beta-D-mannosyltransferase (liver) (BDMT_L)
   0.1 N,N'-Diacetylchitobiosyldiphosphodolichol, human liver homolog + GDP-D-mannose => GDP + H+ + 0.1 beta-D-Mannosyldiacetylchitobiosyldiphosphodolichol, human liver homolog  (cytosol)
   Genes: ALG1

16. Glycolipid 1,3-alpha-D-mannosyltransferase (liver) (G13MT_L)
   GDP-D-mannose + 0.1 beta-D-Mannosyldiacetylchitobiosyldiphosphodolichol, human liver homolog => GDP + H+ + 0.1 alpha-D-mannosyl-beta-D-mannosyl-diacylchitobiosyldiphosphodolichol, human liver homolog  (cytosol)
   Genes: (ALG2) or (ALG2)

17. Glycolipid 1,6-alpha-D-mannosyltransferase (liver) (G16MT_L)
   GDP-D-mannose + 0.1 alpha-D-mannosyl-beta-D-mannosyl-diacylchitobiosyldiphosphodolichol, human liver homolog => GDP + H+ + 0.1 (alpha-D-mannosyl)2-beta-D-mannosyl-diacetylchitobiosyldiphosphodolichol, human liver homolog  (cytosol)

18. Glycolipid 1,2-alpha-D-mannosyltransferase (liver) (G12MT1_L)
   GDP-D-mannose + 0.1 (alpha-D-mannosyl)2-beta-D-mannosyl-diacetylchitobiosyldiphosphodolichol, human liver homolog => GDP + H+ + 0.1 (alpha-D-mannosyl)3-beta-D-mannosyl-diacetylchitodiphosphodolichol, human liver homolog  (cytosol)

19. Glycolipid 1,2-alpha-D-mannosyltransferase (liver) (G12MT2_L)
   GDP-D-mannose + 0.1 (alpha-D-mannosyl)3-beta-D-mannosyl-diacetylchitodiphosphodolichol, human liver homolog => GDP + H+ + 0.1 (alpha-D-Mannosyl)4-beta-D-mannosyl-diacetylchitobiosyldiphosphodolichol, human liver homolog  (cytosol)

20. m4mpdol flippase (M4MPDOL_Lter)
   (alpha-D-Mannosyl)4-beta-D-mannosyl-diacetylchitobiosyldiphosphodolichol, human liver homolog [cytosol] => (alpha-D-Mannosyl)4-beta-D-mannosyl-diacetylchitobiosyldiphosphodolichol, human liver homolog [endoplasmic reticulum]

21. dolichyl-phosphate-mannose-glycolipid alpha-mannosyltransferase (liver) (DOLPMT1_Ler)
   0.1 Dolichyl phosphate D-mannose, human liver homolog + 0.1 (alpha-D-Mannosyl)4-beta-D-mannosyl-diacetylchitobiosyldiphosphodolichol, human liver homolog => 0.1 Dolichol phosphate, human liver homolog + H+ + 0.1 (alpha-D-Mannosyl)5-beta-D-mannosyl-diacetylchitobiosyldiphosphodolichol, human liver homolog  (endoplasmic reticulum)
   Genes: (ALG3) or (ALG3) or (ALG3) or (ALG3)

22. dolichyl-phosphate-mannose-glycolipid alpha-mannosyltransferase (liver) (DOLPMT2_Ler)
   0.1 Dolichyl phosphate D-mannose, human liver homolog + 0.1 (alpha-D-Mannosyl)5-beta-D-mannosyl-diacetylchitobiosyldiphosphodolichol, human liver homolog => 0.1 Dolichol phosphate, human liver homolog + H+ + 0.1 (alpha-D-Mannosyl)6-beta-D-mannosyl-diacetylchitobiosyldiphosphodolichol, human liver homolog  (endoplasmic reticulum)

23. dolichyl-phosphate-mannose-glycolipid alpha-mannosyltransferase (liver) (DOLPMT3_Ler)
   0.1 Dolichyl phosphate D-mannose, human liver homolog + 0.1 (alpha-D-Mannosyl)6-beta-D-mannosyl-diacetylchitobiosyldiphosphodolichol, human liver homolog => 0.1 Dolichol phosphate, human liver homolog + H+ + 0.1 (alpha-D-Mannosyl)7-beta-D-mannosyl-diacetylchitobiosyldiphosphodolichol, human liver homolog  (endoplasmic reticulum)
   Genes: ALG12

24. dolichyl-phosphate-mannose-glycolipid alpha-mannosyltransferase (liver) (DOLPMT4_Ler)
   0.1 Dolichyl phosphate D-mannose, human liver homolog + 0.1 (alpha-D-Mannosyl)7-beta-D-mannosyl-diacetylchitobiosyldiphosphodolichol, human liver homolog => 0.1 Dolichol phosphate, human liver homolog + H+ + 0.1 (alpha-D-Mannosyl)8-beta-D-mannosyl-diacetylchitobiosyldiphosphodolichol, human liver homolog  (endoplasmic reticulum)

25. Dolichyl-phosphate D-mannosyltransferase (liver) (DOLPMT_L)
   0.1 Dolichol phosphate, human liver homolog + GDP-D-mannose => 0.1 Dolichyl phosphate D-mannose, human liver homolog + GDP  (cytosol)
   Genes: (DPM2 and DPM3 and DPM1) or (DPM3 and DPM2 and DPM1) or (DPM3 and DPM2 and DPM1) or (DPM3 and DPM2 and DPM1)

26. dolichol-phosphate mannose flippase (liver) (DOLMANP_Lter)
   0.1 Dolichyl phosphate D-mannose, human liver homolog [cytosol] => 0.1 Dolichyl phosphate D-mannose, human liver homolog [endoplasmic reticulum]

27. dolichyl-phosphate-glucose-glycolipid alpha-glucosyltransferase (liver) (DOLPGT2_Ler)
   0.1 Dolichyl beta-D-glucosyl phosphate, human liver homolog + 0.1 alpha-D-Glucosyl-(alpha-D-mannosyl)8-beta-D-mannosyl-diacetylchitobiosyldiphosphodolichol, human liver homolog => 0.1 Dolichol phosphate, human liver homolog + 0.1 (alpha-D-Glucosyl)2-(alpha-D-mannosyl)8-beta-D-mannosyl-diacetylchitobiosyldiphosphodolichol, human liver homolog + H+  (endoplasmic reticulum)
   Genes: (ALG8) or (ALG8) or (ALG8)

28. dolichyl-phosphate-glucose-glycolipid alpha-glucosyltransferase (liver) (DOLPGT3_Ler)
   0.1 Dolichyl beta-D-glucosyl phosphate, human liver homolog + 0.1 (alpha-D-Glucosyl)2-(alpha-D-mannosyl)8-beta-D-mannosyl-diacetylchitobiosyldiphosphodolichol, human liver homolog => 0.1 Dolichol phosphate, human liver homolog + 0.1 (alpha-D-Glucosyl)3-(alpha-D-mannosyl)8-beta-D-mannosyl-diacetylchitobiosyldiphosphodolichol, human liver homolog + H+  (endoplasmic reticulum)
   Genes: ALG10

29. Dolichyl-diphosphooligosaccharide:protein-L-asparagine oligopolysaccharidotransferase (liver) (DOLASNT_Ler)
   protein-linked asparagine residue (N-glycosylation site) + 0.1 (alpha-D-Glucosyl)3-(alpha-D-mannosyl)8-beta-D-mannosyl-diacetylchitobiosyldiphosphodolichol, human liver homolog => 0.1 Dolichol diphosphate, human liver homolog + (alpha-D-Glucosyl)3-(alpha-D-mannosyl)8-beta-D-mannosyl-diacetylchitobiosyl-L-asparagine (protein) + H+  (endoplasmic reticulum)
   Genes: RPN2 and DDOST and RPN1 and DAD1

30. Dolichyl-diphosphate phosphohydrolase, human (liver) (DOLDPP_Ler)
   0.1 Dolichol diphosphate, human liver homolog + H2O => 0.1 Dolichol phosphate, human liver homolog + H+ + Phosphate  (endoplasmic reticulum)
   Genes: DOLPP1

31. mannosyl-oligosaccharide glucosidase, endoplasmic reticulum (MG1er)
   (alpha-D-Glucosyl)3-(alpha-D-mannosyl)8-beta-D-mannosyl-diacetylchitobiosyl-L-asparagine (protein) + H2O => (alpha-D-Glucosyl)2-(alpha-D-mannosyl)8-beta-D-mannosyl-diacetylchitobiosyl-L-asparagine (protein) + D-Glucose  (endoplasmic reticulum)
   Genes: MOGS

32. g2m8masn transport from endoplasmic reticulum to Golgi apparatus (G2M8MASNterg)
   (alpha-D-Glucosyl)2-(alpha-D-mannosyl)8-beta-D-mannosyl-diacetylchitobiosyl-L-asparagine (protein) [endoplasmic reticulum] => (alpha-D-Glucosyl)2-(alpha-D-mannosyl)8-beta-D-mannosyl-diacetylchitobiosyl-L-asparagine (protein) [Golgi apparatus]

33. Endomannosidase (glc2man-producing), Golgi apparatus (ENMAN2g)
   (alpha-D-Glucosyl)2-(alpha-D-mannosyl)8-beta-D-mannosyl-diacetylchitobiosyl-L-asparagine (protein) + H2O => (2)[glucose-1,3]-mannose oligosaccharide + (alpha-D-mannosyl)7-beta-D-mannosyl-diacetylchitobiosyl-L-asparagine, isoform A (protein)  (Golgi apparatus)

34. mannosyl-oligosaccharide 1,2-alpha-mannosidase, Golgi apparatus (MM7Cag)
   H2O + (alpha-D-mannosyl)7-beta-D-mannosyl-diacetylchitobiosyl-L-asparagine, isoform A (protein) => (alpha-D-mannosyl)6-beta-D-mannosyl-diacetylchitobiosyl-L-asparagine (protein) + D-Mannose  (Golgi apparatus)
   Genes: (MAN1A1) or (MAN1C1) or (MAN1A2)

35. mannosyl-oligosaccharide 1,2-alpha-mannosidase, Golgi apparatus (MM6bg)
   H2O + (alpha-D-mannosyl)6-beta-D-mannosyl-diacetylchitobiosyl-L-asparagine (protein) => (alpha-D-mannosyl)5-beta-D-mannosyl-diacetylchitobiosyl-L-asparagine (protein) + D-Mannose  (Golgi apparatus)
   Genes: (MAN1A1) or (MAN1C1) or (MAN1A2)

36. mannosyl-oligosaccharide 1,2-alpha-mannosidase, Golgi apparatus (MM5ag)
   H2O + (alpha-D-mannosyl)5-beta-D-mannosyl-diacetylchitobiosyl-L-asparagine (protein) => (alpha-D-mannosyl)4-beta-D-mannosyl-diacetylchitobiosyl-L-asparagine (protein) + D-Mannose  (Golgi apparatus)
   Genes: (MAN1A1) or (MAN1C1) or (MAN1A2)

37. alpha-1,3-mannosyl-glycoprotein 2-beta-N-acetylglucosaminyltransferase (M13N2Tg)
   (alpha-D-mannosyl)4-beta-D-mannosyl-diacetylchitobiosyl-L-asparagine (protein) + UDP-N-acetyl-D-glucosamine => H+ + (N-acetyl-D-glucosaminyl-(alpha-D-mannosyl)4-beta-D-mannosyl-diacetylchitobiosyl)-L-asparagine (protein) + UDP  (Golgi apparatus)
   Genes: MGAT1

38. mannosyl-oligosaccharide 1,3-1,6-alpha-mannosidase (M1316Mg)
   2 H2O + (N-acetyl-D-glucosaminyl-(alpha-D-mannosyl)4-beta-D-mannosyl-diacetylchitobiosyl)-L-asparagine (protein) => 2 D-Mannose + (N-acetyl-D-glucosaminyl-(alpha-D-mannosyl)2-beta-D-mannosyl-diacetylchitobiosyl)-L-asparagine (protein)  (Golgi apparatus)
   Genes: (MAN2A1) or (MAN2A2)

39. alpha-1,6-mannosyl-glycoprotein 2-beta-N-acetylglucosaminyltransferase (M16NTg)
   (N-acetyl-D-glucosaminyl-(alpha-D-mannosyl)2-beta-D-mannosyl-diacetylchitobiosyl)-L-asparagine (protein) + UDP-N-acetyl-D-glucosamine => H+ + ((N-acetyl-D-glucosaminyl)2-(alpha-D-mannosyl)2-beta-D-mannosyl-diacetylchitobiosyl)-L-asparagine (protein) + UDP  (Golgi apparatus)
   Genes: MGAT2

40. glycoprotein 6-alpha-L-fucosyltransferase (F6Tg)
   GDP-L-fucose + ((N-acetyl-D-glucosaminyl)2-(alpha-D-mannosyl)2-beta-D-mannosyl-diacetylchitobiosyl)-L-asparagine (protein) => N4-{N-Acetyl-beta-D-glucosaminyl-(1,2)-alpha-D-mannosyl-(1,3)-[N-acetyl-beta-D-glucosaminyl-(1,2)-alpha-D-mannosyl-(1,6)]-beta-D-mannosyl-(1,4)-N-acetyl-beta-D-glucosaminyl-(1,4)-[alpha-L-fucosyl-(1,6)]-N-acetyl-beta-D-glucosaminyl}asparagine + GDP + H+  (Golgi apparatus)
   Genes: (FUT8) or (FUT8) or (FUT8) or (FUT8) or (FUT8)

41. beta-N-acetylglucosaminylglycopeptide beta-1,4-galactosyltransferase (G14Tg)
   N4-{N-Acetyl-beta-D-glucosaminyl-(1,2)-alpha-D-mannosyl-(1,3)-[N-acetyl-beta-D-glucosaminyl-(1,2)-alpha-D-mannosyl-(1,6)]-beta-D-mannosyl-(1,4)-N-acetyl-beta-D-glucosaminyl-(1,4)-[alpha-L-fucosyl-(1,6)]-N-acetyl-beta-D-glucosaminyl}asparagine + 2 UDPgalactose => 2 H+ + {[galactosyl-(1,4)-N-Acetyl-glucosaminyl-(1,2)-mannosyl-(1,3)-],[N-acetyl-glucosaminyl-(1,2)-mannosyl-(1,6)-]mannosyl-(1,4)-N-acetyl-glucosaminyl-(1,4)-[fucosyl-(1,6)]-N-acetyl-glucosaminyl}asparagine + 2 UDP  (Golgi apparatus)
   Genes: (B4GALT5) or (B4GALT1) or (B4GALT2) or (B4GALT3) or (B4GALT2)

42. beta-galactoside alpha-2,6-sialyltransferase (S26Tg)
   2 CMP-N-acetylneuraminate + {[galactosyl-(1,4)-N-Acetyl-glucosaminyl-(1,2)-mannosyl-(1,3)-],[N-acetyl-glucosaminyl-(1,2)-mannosyl-(1,6)-]mannosyl-(1,4)-N-acetyl-glucosaminyl-(1,4)-[fucosyl-(1,6)]-N-acetyl-glucosaminyl}asparagine => 2 CMP + 2 H+ + PA6  (Golgi apparatus)
   Genes: (ST6GAL1) or (ST6GAL1) or (ST6GAL1)

43. alpha-1,3-mannosyl-glycoprotein 4-beta-N-acetylglucosaminyltransferase (M13N4Tg)
   ((N-acetyl-D-glucosaminyl)2-(alpha-D-mannosyl)2-beta-D-mannosyl-diacetylchitobiosyl)-L-asparagine (protein) + UDP-N-acetyl-D-glucosamine => H+ + ((N-acetyl-D-glucosaminyl)3-(alpha-D-mannosyl)2-beta-D-mannosyl-diacetylchitobiosyl)-L-asparagine (protein) + UDP  (Golgi apparatus)
   Genes: (MGAT4A) or (MGAT4B) or (MGAT4B)

44. alpha-1,6-mannosyl-glycoprotein 6-beta-N-acetylglucosaminyltransferase (M16N6Tg)
   ((N-acetyl-D-glucosaminyl)3-(alpha-D-mannosyl)2-beta-D-mannosyl-diacetylchitobiosyl)-L-asparagine (protein) + UDP-N-acetyl-D-glucosamine => H+ + ((N-acetyl-D-glucosaminyl)4-(alpha-D-mannosyl)2-beta-D-mannosyl-diacetylchitobiosyl)-L-asparagine (protein) + UDP  (Golgi apparatus)
   Genes: MGAT5

45. alpha-1,6-mannosyl-glycoprotein 4-beta-N-acetylglucosaminyltransferase (M16N4Tg)
   ((N-acetyl-D-glucosaminyl)4-(alpha-D-mannosyl)2-beta-D-mannosyl-diacetylchitobiosyl)-L-asparagine (protein) + UDP-N-acetyl-D-glucosamine => H+ + ((N-acetyl-D-glucosaminyl)5-(alpha-D-mannosyl)2-beta-D-mannosyl-diacetylchitobiosyl)-L-asparagine (protein) + UDP  (Golgi apparatus)

46. beta-1,4-mannosyl-glycoprotein 4-beta-N-acetylglucosaminyltransferase (M14NTg)
   ((N-acetyl-D-glucosaminyl)2-(alpha-D-mannosyl)2-beta-D-mannosyl-diacetylchitobiosyl)-L-asparagine (protein) + UDP-N-acetyl-D-glucosamine => H+ + N-Acetyl-beta-D-glucosaminyl-1,2-alpha-D-mannosyl-1,3-(N-acetyl-beta-D-glucosaminyl-1,2-alpha-D-mannosyl-1,6)-(N-acetyl-beta-D-glucosaminyl-1,4)-beta-D-mannosyl-1,4-N-acetyl-beta-D-glucosaminyl-R + UDP  (Golgi apparatus)
   Genes: MGAT3

47. mannosyl-oligosaccharide 1,2-alpha-mannosidase, Golgi apparatus (MM7Ag)
   H2O + (alpha-D-mannosyl)7-beta-D-mannosyl-diacetylchitobiosyl-L-asparagine, isoform A (protein) => (alpha-D-mannosyl)6-beta-D-mannosyl-diacetylchitobiosyl-L-asparagine (protein) + D-Mannose  (Golgi apparatus)
   Genes: MAN1C1

48. mannosyl-oligosaccharide 1,2-alpha-mannosidase, Golgi apparatus (MM6ag)
   H2O + (alpha-D-mannosyl)6-beta-D-mannosyl-diacetylchitobiosyl-L-asparagine (protein) => (alpha-D-mannosyl)5-beta-D-mannosyl-diacetylchitobiosyl-L-asparagine (protein) + D-Mannose  (Golgi apparatus)
   Genes: MAN1C1

49. mannosyl-oligosaccharide glucosidase, endoplasmic reticulum (MG2er)
   (alpha-D-Glucosyl)2-(alpha-D-mannosyl)8-beta-D-mannosyl-diacetylchitobiosyl-L-asparagine (protein) + H2O => (alpha-D-Glucosyl)-(alpha-D-mannosyl)8-beta-D-mannosyl-diacetylchitobiosyl-L-asparagine (protein) + D-Glucose  (endoplasmic reticulum)

50. g1m8masn transport from endoplasmic reticulum to Golgi apparatus (G1M8MASNterg)
   (alpha-D-Glucosyl)-(alpha-D-mannosyl)8-beta-D-mannosyl-diacetylchitobiosyl-L-asparagine (protein) [endoplasmic reticulum] => (alpha-D-Glucosyl)-(alpha-D-mannosyl)8-beta-D-mannosyl-diacetylchitobiosyl-L-asparagine (protein) [Golgi apparatus]

51. Endomannosidase (glc1man-producing), Golgi apparatus (ENMAN1g)
   (alpha-D-Glucosyl)-(alpha-D-mannosyl)8-beta-D-mannosyl-diacetylchitobiosyl-L-asparagine (protein) + H2O => glucose-1,3-mannose oligosaccharide + (alpha-D-mannosyl)7-beta-D-mannosyl-diacetylchitobiosyl-L-asparagine, isoform A (protein)  (Golgi apparatus)

52. mannosidase II, endoplasmic reticulum (g1m7masnC-producing) (MAN2_7Cer)
   (alpha-D-Glucosyl)-(alpha-D-mannosyl)8-beta-D-mannosyl-diacetylchitobiosyl-L-asparagine (protein) + H2O => glucosyl-(alpha-D-mannosyl)7-beta-D-mannosyl-diacetylchitobiosyl-L-asparagine, isoform C (protein) + D-Mannose  (endoplasmic reticulum)

53. g1m7masnC endoplasmic reticulum to Golgi transport (G1M7MASNCterg)
   glucosyl-(alpha-D-mannosyl)7-beta-D-mannosyl-diacetylchitobiosyl-L-asparagine, isoform C (protein) [endoplasmic reticulum] => glucosyl-(alpha-D-mannosyl)7-beta-D-mannosyl-diacetylchitobiosyl-L-asparagine, isoform C (protein) [Golgi apparatus]

54. Endomannosidase (m6masnC-producing), Golgi apparatus (ENMAN4g)
   glucosyl-(alpha-D-mannosyl)7-beta-D-mannosyl-diacetylchitobiosyl-L-asparagine, isoform C (protein) + H2O => glucose-1,3-mannose oligosaccharide + (alpha-D-mannosyl)6-beta-D-mannosyl-diacetylchitobiosyl-L-asparagine (protein)  (Golgi apparatus)

55. mannosidase I, endoplasmic reticulum (g1m6masnB1-producing) (MAN1_6B1er)
   glucosyl-(alpha-D-mannosyl)7-beta-D-mannosyl-diacetylchitobiosyl-L-asparagine, isoform C (protein) + H2O => glucosyl-(alpha-D-mannosyl)6-beta-D-mannosyl-diacetylchitobiosyl-L-asparagine (protein) + D-Mannose  (endoplasmic reticulum)
   Genes: MAN1B1

56. g1m6masnB1 endoplasmic reticulum to Golgi transport (G1M6MASNB1terg)
   glucosyl-(alpha-D-mannosyl)6-beta-D-mannosyl-diacetylchitobiosyl-L-asparagine (protein) [endoplasmic reticulum] => glucosyl-(alpha-D-mannosyl)6-beta-D-mannosyl-diacetylchitobiosyl-L-asparagine (protein) [Golgi apparatus]

57. Endomannosidase (m5masnB1-producing), Golgi apparatus (ENMAN6g)
   glucosyl-(alpha-D-mannosyl)6-beta-D-mannosyl-diacetylchitobiosyl-L-asparagine (protein) + H2O => glucose-1,3-mannose oligosaccharide + (alpha-D-mannosyl)5-beta-D-mannosyl-diacetylchitobiosyl-L-asparagine (protein)  (Golgi apparatus)

58. mannosyl-oligosaccharide 1,2-alpha-mannosidase, Golgi apparatus (MM5bg)
   H2O + (alpha-D-mannosyl)5-beta-D-mannosyl-diacetylchitobiosyl-L-asparagine (protein) => (alpha-D-mannosyl)4-beta-D-mannosyl-diacetylchitobiosyl-L-asparagine (protein) + D-Mannose  (Golgi apparatus)
   Genes: (MAN1A1) or (MAN1C1) or (MAN1A2)

59. mannosyl-oligosaccharide glucosidase, endoplasmic reticulum (MG3er)
   (alpha-D-Glucosyl)-(alpha-D-mannosyl)8-beta-D-mannosyl-diacetylchitobiosyl-L-asparagine (protein) + H2O => D-Glucose + (alpha-D-mannosyl)8-beta-D-mannosyl-diacetylchitobiosyl-L-asparagine (protein)  (endoplasmic reticulum)

60. m8masn transport from ER to Golgi apparatus (M8MASNterg)
   (alpha-D-mannosyl)8-beta-D-mannosyl-diacetylchitobiosyl-L-asparagine (protein) [endoplasmic reticulum] => (alpha-D-mannosyl)8-beta-D-mannosyl-diacetylchitobiosyl-L-asparagine (protein) [Golgi apparatus]

61. mannosyl-oligosaccharide 1,2-alpha-mannosidase, Golgi apparatus (MM8Ag)
   H2O + (alpha-D-mannosyl)8-beta-D-mannosyl-diacetylchitobiosyl-L-asparagine (protein) => (alpha-D-mannosyl)7-beta-D-mannosyl-diacetylchitobiosyl-L-asparagine, isoform A (protein) + D-Mannose  (Golgi apparatus)
   Genes: (MAN1A1) or (MAN1C1) or (MAN1A2)

62. mannosyl-oligosaccharide 1,2-alpha-mannosidase, Golgi apparatus (MM8Cg)
   H2O + (alpha-D-mannosyl)8-beta-D-mannosyl-diacetylchitobiosyl-L-asparagine (protein) => (alpha-D-mannosyl)7-beta-D-mannosyl-diacetylchitobiosyl-L-asparagine, isoform C (protein) + D-Mannose  (Golgi apparatus)
   Genes: (MAN1A1) or (MAN1C1) or (MAN1A2)

63. mannosyl-oligosaccharide 1,2-alpha-mannosidase, Golgi apparatus (MM7Cbg)
   H2O + (alpha-D-mannosyl)7-beta-D-mannosyl-diacetylchitobiosyl-L-asparagine, isoform C (protein) => (alpha-D-mannosyl)6-beta-D-mannosyl-diacetylchitobiosyl-L-asparagine (protein) + D-Mannose  (Golgi apparatus)
   Genes: (MAN1A1) or (MAN1C1) or (MAN1A2)

64. mannosyl-oligosaccharide 1,2-alpha-mannosidase, endoplasmic reticulum (MM8Ber)
   H2O + (alpha-D-mannosyl)8-beta-D-mannosyl-diacetylchitobiosyl-L-asparagine (protein) => (alpha-D-mannosyl)7-beta-D-mannosyl-diacetylchitobiosyl-L-asparagine, isoform B (protein) + D-Mannose  (endoplasmic reticulum)
   Genes: MAN1B1

65. m7masnB transport from endoplasmic reticulum to Golgi apparatus (M7MASNBterg)
   (alpha-D-mannosyl)7-beta-D-mannosyl-diacetylchitobiosyl-L-asparagine, isoform B (protein) [endoplasmic reticulum] => (alpha-D-mannosyl)7-beta-D-mannosyl-diacetylchitobiosyl-L-asparagine, isoform B (protein) [Golgi apparatus]

66. mannosyl-oligosaccharide 1,2-alpha-mannosidase, Golgi apparatus (MM7B1g)
   H2O + (alpha-D-mannosyl)7-beta-D-mannosyl-diacetylchitobiosyl-L-asparagine, isoform B (protein) => (alpha-D-mannosyl)6-beta-D-mannosyl-diacetylchitobiosyl-L-asparagine (protein) + D-Mannose  (Golgi apparatus)
   Genes: (MAN1A1) or (MAN1C1) or (MAN1A2)

67. mannosyl-oligosaccharide 1,2-alpha-mannosidase, Golgi apparatus (MM6B1ag)
   H2O + (alpha-D-mannosyl)6-beta-D-mannosyl-diacetylchitobiosyl-L-asparagine (protein) => (alpha-D-mannosyl)5-beta-D-mannosyl-diacetylchitobiosyl-L-asparagine (protein) + D-Mannose  (Golgi apparatus)
   Genes: (MAN1A1) or (MAN1C1) or (MAN1A2)

68. mannosyl-oligosaccharide 1,2-alpha-mannosidase, Golgi apparatus (MM7B2g)
   H2O + (alpha-D-mannosyl)7-beta-D-mannosyl-diacetylchitobiosyl-L-asparagine, isoform B (protein) => (alpha-D-mannosyl)6-beta-D-mannosyl-diacetylchitobiosyl-L-asparagine (protein) + D-Mannose  (Golgi apparatus)
   Genes: (MAN1A1) or (MAN1C1) or (MAN1A2)

69. mannosyl-oligosaccharide 1,2-alpha-mannosidase, Golgi apparatus (MM6B2g)
   H2O + (alpha-D-mannosyl)6-beta-D-mannosyl-diacetylchitobiosyl-L-asparagine (protein) => (alpha-D-mannosyl)5-beta-D-mannosyl-diacetylchitobiosyl-L-asparagine (protein) + D-Mannose  (Golgi apparatus)
   Genes: (MAN1A2) or (MAN1A1) or (MAN1C1)

70. mannosyl-oligosaccharide 1,2-alpha-mannosidase, Golgi apparatus (MM5cg)
   H2O + (alpha-D-mannosyl)5-beta-D-mannosyl-diacetylchitobiosyl-L-asparagine (protein) => (alpha-D-mannosyl)4-beta-D-mannosyl-diacetylchitobiosyl-L-asparagine (protein) + D-Mannose  (Golgi apparatus)
   Genes: (MAN1A2) or (MAN1A1) or (MAN1C1)

71. mannosyl-oligosaccharide 1,2-alpha-mannosidase, Golgi apparatus (MM6B1bg)
   H2O + (alpha-D-mannosyl)6-beta-D-mannosyl-diacetylchitobiosyl-L-asparagine (protein) => (alpha-D-mannosyl)5-beta-D-mannosyl-diacetylchitobiosyl-L-asparagine (protein) + D-Mannose  (Golgi apparatus)
   Genes: (MAN1A1) or (MAN1A2) or (MAN1C1)

72. mannosidase I, endoplasmic reticulum (g1m7masnB-producing) (MAN1_7Ber)
   (alpha-D-Glucosyl)-(alpha-D-mannosyl)8-beta-D-mannosyl-diacetylchitobiosyl-L-asparagine (protein) + H2O => glucosyl-(alpha-D-mannosyl)7-beta-D-mannosyl-diacetylchitobiosyl-L-asparagine, isoform B (protein) + D-Mannose  (endoplasmic reticulum)
   Genes: MAN1B1

73. g1m7masnC endoplasmic reticulum to Golgi transport (G1M7MASNBterg)
   glucosyl-(alpha-D-mannosyl)7-beta-D-mannosyl-diacetylchitobiosyl-L-asparagine, isoform B (protein) [endoplasmic reticulum] => glucosyl-(alpha-D-mannosyl)7-beta-D-mannosyl-diacetylchitobiosyl-L-asparagine, isoform B (protein) [Golgi apparatus]

74. Endomannosidase (m6masnB2-producing), Golgi apparatus (ENMAN5g)
   glucosyl-(alpha-D-mannosyl)7-beta-D-mannosyl-diacetylchitobiosyl-L-asparagine, isoform B (protein) + H2O => glucose-1,3-mannose oligosaccharide + (alpha-D-mannosyl)6-beta-D-mannosyl-diacetylchitobiosyl-L-asparagine (protein)  (Golgi apparatus)

75. mannosidase II, endoplasmic reticulum (g1m6masnB1-producing) (MAN2_6B1er)
   glucosyl-(alpha-D-mannosyl)7-beta-D-mannosyl-diacetylchitobiosyl-L-asparagine, isoform B (protein) + H2O => glucosyl-(alpha-D-mannosyl)6-beta-D-mannosyl-diacetylchitobiosyl-L-asparagine (protein) + D-Mannose  (endoplasmic reticulum)

76. g3m8masn transport from endoplasmic reticulum to Golgi apparatus (G3M8MASNterg)
   (alpha-D-Glucosyl)3-(alpha-D-mannosyl)8-beta-D-mannosyl-diacetylchitobiosyl-L-asparagine (protein) [endoplasmic reticulum] => (alpha-D-Glucosyl)3-(alpha-D-mannosyl)8-beta-D-mannosyl-diacetylchitobiosyl-L-asparagine (protein) [Golgi apparatus]

77. Endomannosidase (glc3man-producing), Golgi apparatus (ENMAN3g)
   (alpha-D-Glucosyl)3-(alpha-D-mannosyl)8-beta-D-mannosyl-diacetylchitobiosyl-L-asparagine (protein) + H2O => glucose-1,2-(2)[glucose-1,3]-mannose oligosaccharide + (alpha-D-mannosyl)7-beta-D-mannosyl-diacetylchitobiosyl-L-asparagine, isoform A (protein)  (Golgi apparatus)

78. Dolichyl-beta-D-glucosyl-phosphate dolichylphosphohydrolase (liver) (DOLGPP_Ler)
   0.1 Dolichyl beta-D-glucosyl phosphate, human liver homolog + H2O => 0.1 Dolichol phosphate, human liver homolog + D-Glucose + H+  (endoplasmic reticulum)

79. geranylgeranyltransferase (uterus) (GGT_U)
   16.5 Isopentenyl diphosphate + trans,trans,cis-Geranylgeranyl diphosphate => 0.1 Dehydrodolichol diphosphate, human uterine homolog + 16.5 Diphosphate  (cytosol)

80. dehydrodolichol diphosphate phosphatase (uterus) (DEDOLP1_U)
   0.1 Dehydrodolichol diphosphate, human uterine homolog + H2O => 0.1 Dehydrodolichol phosphate, human uterine homolog + H+ + Phosphate  (cytosol)

81. dehydrodolichol phosphate phosphatase (uterus) (DEDOLP2_U)
   0.1 Dehydrodolichol phosphate, human uterine homolog + H2O => 0.1 Dehydrodolichol, human uterine homolog + Phosphate  (cytosol)

82. dehydrodolichol reductase (uterus) (DEDOLR_U)
   0.1 Dehydrodolichol, human uterine homolog + H+ + Nicotinamide adenine dinucleotide phosphate - reduced => 0.1 Dolichol, human uterine homolog + Nicotinamide adenine dinucleotide phosphate  (cytosol)

83. Dolichol kinase, human (uterus) (DOLK_U)
   CTP + 0.1 Dolichol, human uterine homolog => CDP + 0.1 Dolichol phosphate, human uterine homolog + H+  (cytosol)

84. UDPglucose:dolichyl-phosphate beta-D-glucosyltransferase (uterus) (UDPDOLPT_U)
   0.1 Dolichol phosphate, human uterine homolog + UDPglucose => 0.1 Dolichyl beta-D-glucosyl phosphate, human uterine homolog + UDP  (cytosol)
   Genes: ALG5

85. Dolichyl beta-D-glucosyl phosphate flippase (uterus) (DOLGLCP_Uter)
   0.1 Dolichyl beta-D-glucosyl phosphate, human uterine homolog [cytosol] => 0.1 Dolichyl beta-D-glucosyl phosphate, human uterine homolog [endoplasmic reticulum]

86. dolichyl-phosphate-glucose-glycolipid alpha-glucosyltransferase (uterus) (DOLPGT3_Uer)
   0.1 Dolichyl beta-D-glucosyl phosphate, human uterine homolog + 0.1 (alpha-D-Glucosyl)2-(alpha-D-mannosyl)8-beta-D-mannosyl-diacetylchitobiosyldiphosphodolichol, human uterine homolog => 0.1 Dolichol phosphate, human uterine homolog + 0.1 (alpha-D-Glucosyl)3-(alpha-D-mannosyl)8-beta-D-mannosyl-diacetylchitobiosyldiphosphodolichol, human uterine homolog + H+  (endoplasmic reticulum)
   Genes: ALG10

87. dolichol phosphate flippase (uterus) (DOLP_Uter)
   0.1 Dolichol phosphate, human uterine homolog [endoplasmic reticulum] => 0.1 Dolichol phosphate, human uterine homolog [cytosol]

88. Dolichyl-phosphate D-mannosyltransferase (uterus) (DOLPMT_U)
   0.1 Dolichol phosphate, human uterine homolog + GDP-D-mannose => 0.1 Dolichyl phosphate D-mannose, human uterine homolog + GDP  (cytosol)
   Genes: (DPM2 and DPM3 and DPM1) or (DPM3 and DPM2 and DPM1) or (DPM3 and DPM2 and DPM1) or (DPM3 and DPM2 and DPM1)

89. dolichol-phosphate mannose flippase (uterus) (DOLMANP_Uter)
   0.1 Dolichyl phosphate D-mannose, human uterine homolog [cytosol] => 0.1 Dolichyl phosphate D-mannose, human uterine homolog [endoplasmic reticulum]

90. dolichyl-phosphate-mannose-glycolipid alpha-mannosyltransferase (uterus) (DOLPMT1_Uer)
   0.1 Dolichyl phosphate D-mannose, human uterine homolog + 0.1 (alpha-D-Mannosyl)4-beta-D-mannosyl-diacetylchitobiosyldiphosphodolichol, human uterine homolog => 0.1 Dolichol phosphate, human uterine homolog + H+ + 0.1 (alpha-D-Mannosyl)5-beta-D-mannosyl-diacetylchitobiosyldiphosphodolichol, human uterine homolog  (endoplasmic reticulum)
   Genes: (ALG3) or (ALG3) or (ALG3) or (ALG3)

91. Dolichol-phosphate phosphohydrolase, human (uterus) (DOLPH_Uer)
   0.1 Dolichol phosphate, human uterine homolog + H2O => 0.1 Dolichol, human uterine homolog + Phosphate  (endoplasmic reticulum)

92. dolichol diffusion, human (uterus) (DOLICHOL_Uter)
   0.1 Dolichol, human uterine homolog [endoplasmic reticulum] <=> 0.1 Dolichol, human uterine homolog [cytosol]

93. dolichyl-phosphate-mannose-glycolipid alpha-mannosyltransferase (uterus) (DOLPMT2_Uer)
   0.1 Dolichyl phosphate D-mannose, human uterine homolog + 0.1 (alpha-D-Mannosyl)5-beta-D-mannosyl-diacetylchitobiosyldiphosphodolichol, human uterine homolog => 0.1 Dolichol phosphate, human uterine homolog + H+ + 0.1 (alpha-D-Mannosyl)6-beta-D-mannosyl-diacetylchitobiosyldiphosphodolichol, human uterine homolog  (endoplasmic reticulum)

94. dolichyl-phosphate-mannose-glycolipid alpha-mannosyltransferase (uterus) (DOLPMT3_Uer)
   0.1 Dolichyl phosphate D-mannose, human uterine homolog + 0.1 (alpha-D-Mannosyl)6-beta-D-mannosyl-diacetylchitobiosyldiphosphodolichol, human uterine homolog => 0.1 Dolichol phosphate, human uterine homolog + H+ + 0.1 (alpha-D-Mannosyl)7-beta-D-mannosyl-diacetylchitobiosyldiphosphodolichol, human uterine homolog  (endoplasmic reticulum)
   Genes: ALG12

95. dolichyl-phosphate-mannose-glycolipid alpha-mannosyltransferase (uterus) (DOLPMT4_Uer)
   0.1 Dolichyl phosphate D-mannose, human uterine homolog + 0.1 (alpha-D-Mannosyl)7-beta-D-mannosyl-diacetylchitobiosyldiphosphodolichol, human uterine homolog => 0.1 Dolichol phosphate, human uterine homolog + H+ + 0.1 (alpha-D-Mannosyl)8-beta-D-mannosyl-diacetylchitobiosyldiphosphodolichol, human uterine homolog  (endoplasmic reticulum)

96. dolichyl-phosphate-glucose-glycolipid alpha-glucosyltransferase (uterus) (DOLPGT1_Uer)
   0.1 Dolichyl beta-D-glucosyl phosphate, human uterine homolog + 0.1 (alpha-D-Mannosyl)8-beta-D-mannosyl-diacetylchitobiosyldiphosphodolichol, human uterine homolog => 0.1 Dolichol phosphate, human uterine homolog + 0.1 alpha-D-Glucosyl-(alpha-D-mannosyl)8-beta-D-mannosyl-diacetylchitobiosyldiphosphodolichol, human uterine homolog + H+  (endoplasmic reticulum)
   Genes: ALG6

97. dolichyl-phosphate-glucose-glycolipid alpha-glucosyltransferase (uterus) (DOLPGT2_Uer)
   0.1 Dolichyl beta-D-glucosyl phosphate, human uterine homolog + 0.1 alpha-D-Glucosyl-(alpha-D-mannosyl)8-beta-D-mannosyl-diacetylchitobiosyldiphosphodolichol, human uterine homolog => 0.1 Dolichol phosphate, human uterine homolog + 0.1 (alpha-D-Glucosyl)2-(alpha-D-mannosyl)8-beta-D-mannosyl-diacetylchitobiosyldiphosphodolichol, human uterine homolog + H+  (endoplasmic reticulum)
   Genes: (ALG8) or (ALG8) or (ALG8)

98. UDP-GlcNAc:dolichol-phosphate GlcNAc phosphotransferase (uterus) (GLCNACPT_U)
   0.1 Dolichol phosphate, human uterine homolog + UDP-N-acetyl-D-glucosamine => 0.1 N-Acetyl-D-glucosaminyldiphosphodolichol, human uterine homolog + UMP  (cytosol)
   Genes: (DPAGT1) or (DPAGT1)

99. UDP-GlcNAc:N-acetyl-D-glucosaminyl diphosphodolichol N-acetyl-D-glucosaminyltransferase (uterus) (GLCNACT_U)
   0.1 N-Acetyl-D-glucosaminyldiphosphodolichol, human uterine homolog + UDP-N-acetyl-D-glucosamine => 0.1 N,N'-Diacetylchitobiosyldiphosphodolichol, human uterine homolog + H+ + UDP  (cytosol)

100. GDPmannose:chitobiosyldiphosphodolichol beta-D-mannosyltransferase (uterus) (BDMT_U)
   0.1 N,N'-Diacetylchitobiosyldiphosphodolichol, human uterine homolog + GDP-D-mannose => GDP + H+ + 0.1 beta-D-Mannosyldiacetylchitobiosyldiphosphodolichol, human uterine homolog  (cytosol)
   Genes: ALG1

101. Glycolipid 1,3-alpha-D-mannosyltransferase (uterus) (G13MT_U)
   GDP-D-mannose + 0.1 beta-D-Mannosyldiacetylchitobiosyldiphosphodolichol, human uterine homolog => GDP + H+ + 0.1 alpha-D-mannosyl-beta-D-mannosyl-diacylchitobiosyldiphosphodolichol, human uterine homolog  (cytosol)
   Genes: (ALG2) or (ALG2)

102. Glycolipid 1,6-alpha-D-mannosyltransferase (uterus) (G16MT_U)
   GDP-D-mannose + 0.1 alpha-D-mannosyl-beta-D-mannosyl-diacylchitobiosyldiphosphodolichol, human uterine homolog => GDP + H+ + 0.1 (alpha-D-mannosyl)2-beta-D-mannosyl-diacetylchitobiosyldiphosphodolichol, human uterine homolog  (cytosol)

103. Glycolipid 1,2-alpha-D-mannosyltransferase (uterus) (G12MT1_U)
   GDP-D-mannose + 0.1 (alpha-D-mannosyl)2-beta-D-mannosyl-diacetylchitobiosyldiphosphodolichol, human uterine homolog => GDP + H+ + 0.1 (alpha-D-mannosyl)3-beta-D-mannosyl-diacetylchitodiphosphodolichol, human uterine homolog  (cytosol)

104. Glycolipid 1,2-alpha-D-mannosyltransferase (uterus) (G12MT2_U)
   GDP-D-mannose + 0.1 (alpha-D-mannosyl)3-beta-D-mannosyl-diacetylchitodiphosphodolichol, human uterine homolog => GDP + H+ + 0.1 (alpha-D-Mannosyl)4-beta-D-mannosyl-diacetylchitobiosyldiphosphodolichol, human uterine homolog  (cytosol)

105. m4mpdol flippase (M4MPDOL_Uter)
   (alpha-D-Mannosyl)4-beta-D-mannosyl-diacetylchitobiosyldiphosphodolichol, human uterine homolog [cytosol] => (alpha-D-Mannosyl)4-beta-D-mannosyl-diacetylchitobiosyldiphosphodolichol, human uterine homolog [endoplasmic reticulum]

106. Dolichyl-diphosphooligosaccharide:protein-L-asparagine oligopolysaccharidotransferase (uterus) (DOLASNT_Uer)
   protein-linked asparagine residue (N-glycosylation site) + 0.1 (alpha-D-Glucosyl)3-(alpha-D-mannosyl)8-beta-D-mannosyl-diacetylchitobiosyldiphosphodolichol, human uterine homolog => 0.1 Dolichol diphosphate, human uterine homolog + (alpha-D-Glucosyl)3-(alpha-D-mannosyl)8-beta-D-mannosyl-diacetylchitobiosyl-L-asparagine (protein) + H+  (endoplasmic reticulum)
   Genes: RPN2 and DDOST and RPN1 and DAD1

107. Dolichyl-diphosphate phosphohydrolase, human (uterus) (DOLDPP_Uer)
   0.1 Dolichol diphosphate, human uterine homolog + H2O => 0.1 Dolichol phosphate, human uterine homolog + H+ + Phosphate  (endoplasmic reticulum)
   Genes: DOLPP1

108. Dolichyl-beta-D-glucosyl-phosphate dolichylphosphohydrolase (uterus) (DOLGPP_Uer)
   0.1 Dolichyl beta-D-glucosyl phosphate, human uterine homolog + H2O => 0.1 Dolichol phosphate, human uterine homolog + D-Glucose + H+  (endoplasmic reticulum)

Genes: ALG3, ALG2, ALG10, MGAT2, MAN1A1, MAN1C1, MAN1A2, ALG12, MGAT1, RPN2, DDOST, RPN1, DAD1, MOGS, MAN1B1, ALG6, ALG8, ALG5, DOLPP1, ALG1, FUT8, MGAT4A, MGAT4B, DPAGT1, DPM2, DPM3, DPM1, MAN2A1, MAN2A2, ST6GAL1, B4GALT5, B4GALT1, B4GALT2, B4GALT3, MGAT5, MGAT3